G62_gf (liaochen1988/Deep_learning_metabolomics_Sergei): Transport, extracellular
Organism: an organism or community that the file does not name
32 reactions and 7 genes.
The model file names no subsystems; reactions are grouped by the subsystem or pathway that their identifiers have in BiGG, VMH, KEGG or MetaCyc, so a group may be only a fragment of its pathway.

reaction | equation | compartment | EC | gene rule | PMID
ABTt: L arabinitol transport via passive diffusion | L Arabinitol [extracellular space] ⇌ L Arabinitol [cytosol] | several | - | - | -
ACALDt: Acetaldehyde reversible transport | Acetaldehyde [extracellular space] ⇌ Acetaldehyde [cytosol] | several | - | none (spontaneous) | -
ARGt2r: L arganine reversible transport via proton symport | L-Arginine [extracellular space] + H+ [extracellular space] → L-Arginine [cytosol] + H+ [cytosol] | several | - | FOGANPOJ_01358 | -
BZt: Benzoate transport (diffusion) | Benzoate [extracellular space] ⇌ Benzoate [cytosol] | several | - | none (spontaneous) | -
CO2t: CO2 transporter via diffusion | CO2 [extracellular space] ⇌ CO2 [cytosol] | several | - | none (spontaneous) | -
GCALDt: Glycoaldehydye reversible transport | Glycolaldehyde [extracellular space] ⇌ Glycolaldehyde [cytosol] | several | - | - | -
GLYCt: Glycerol transport via channel | Glycerol [cytosol] ⇌ Glycerol [extracellular space] | several | - | FOGANPOJ_00292 | -
GUAt2r: Guanine reversible transport via proton symport | Guanine [extracellular space] + H+ [extracellular space] → Guanine [cytosol] + H+ [cytosol] | several | - | FOGANPOJ_01632 | -
H2Ot: H2O transport via diffusion | H2O [extracellular space] ⇌ H2O [cytosol] | several | - | none (spontaneous) | -
HXANt2r: Hypoxanthine reversible transport via proton symport | H+ [extracellular space] + Hypoxanthine [extracellular space] → H+ [cytosol] + Hypoxanthine [cytosol] | several | - | FOGANPOJ_01632 | -
HYXNt: Hypoxanthine transport | Hypoxanthine [extracellular space] ⇌ Hypoxanthine [cytosol] | several | - | - | -
Kt2r: Potassium reversible transport  via proton symport | H+ [extracellular space] + Potassium [extracellular space] → H+ [cytosol] + Potassium [cytosol] | several | - | FOGANPOJ_01160 or FOGANPOJ_01161 | -
LYSt5r: LYStiDF | L-Lysine [extracellular space] ⇌ L-Lysine [cytosol] | several | - | - | -
NACt: Nicotinic acid transport | Nicotinate [extracellular space] ⇌ Nicotinate [cytosol] | several | - | - | -
NAt3_1: Sodium proton antiporter  HNA is 11 | H+ [extracellular space] + Sodium [cytosol] → H+ [cytosol] + Sodium [extracellular space] | several | - | FOGANPOJ_01848 | -
NCAMUP: Nicotinamide acid uptake | Nicotinamide [extracellular space] ⇌ Nicotinamide [cytosol] | several | - | - | -
NMNTP: Nmntp | H+ [extracellular space] + NMN [extracellular space] → H+ [cytosol] + NMN [cytosol] | several | - | - | -
PHEMEt: Heme transport | Protoheme [extracellular space] ⇌ Protoheme [cytosol] | several | - | - | -
PROt2r: L proline reversible transport via proton symport | H+ [extracellular space] + L-Proline [extracellular space] → H+ [cytosol] + L-Proline [cytosol] | several | - | FOGANPOJ_00158 | -
r1966: Y+LAT2 Utilized transport | L-Citrulline [cytosol] + Sodium [extracellular space] + L-Proline [extracellular space] ⇌ L-Citrulline [extracellular space] + Sodium [cytosol] + L-Proline [cytosol] | several | - | - | -
PYDXNtr: Pyridoxine transport via diffusion | Pyridoxine [extracellular space] ⇌ Pyridoxine [cytosol] | several | - | - | -
RIBt: D-ribose transport via diffusion | D-Ribose [extracellular space] ⇌ D-Ribose [cytosol] | several | - | - | -
XYLt: D xylose reversible transport | D-Xylose [extracellular space] ⇌ D-Xylose [cytosol] | several | - | - | -
r2535: Major Facilitator(MFS) TCDB:2.A.1.44.1 | L-Homoserine [extracellular space] ⇌ L-Homoserine [cytosol] | several | - | - | -
PIt2r: Phosphate reversible transport via symport | H+ [extracellular space] + Phosphate [extracellular space] → H+ [cytosol] + Phosphate [cytosol] | several | - | - | -
r1564: Amino Acid-Polyamine-Organocation (APC) TCDB:2.A.3.8.1 | L-Alanine [extracellular space] + L-Cysteine [cytosol] ⇌ L-Alanine [cytosol] + L-Cysteine [extracellular space] | several | - | - | -
CYST_Ltr: Transport of Cystine | L-Cystathionine [extracellular space] ⇌ L-Cystathionine [cytosol] | several | - | - | -
r0942: Neurotransmitter:Sodium Symporter (NSS) TCDB:2.A.22.3.4 | Creatine cytosol [cytosol] ⇌ Creatine cytosol [extracellular space] | several | - | - | -
r2526: Major Facilitator(MFS) TCDB:2.A.1.44.1 | L-Serine [extracellular space] ⇌ L-Serine [cytosol] | several | - | - | -
5MTAte: Transport of 5-S-methyl-5-thioadenosine | 5-Methylthioadenosine [extracellular space] ⇌ 5-Methylthioadenosine [cytosol] | several | - | - | -
ADEt: Adenine transport via diffusion | Adenine [extracellular space] ⇌ Adenine [cytosol] | several | - | - | -
GABAVESSEC: GABA secretion via secretory vesicle (ATP driven) | 3 4-Aminobutanoate [cytosol] + ATP [cytosol] + H2O [cytosol] ⇌ 3 4-Aminobutanoate [extracellular space] + ADP [cytosol] + H+ [cytosol] + Phosphate [cytosol] | several | - | - | -